One subsystem of Path2Models BMID000000141486, a genome-scale metabolic model of Methanothermobacter marburgensis (strain DSM 2133 / 14651 / NBRC 100331 / OCM 82 / Marburg): 3 reactions and 3 genes.
The model assigns no subsystems; reactions are grouped by the KEGG pathway of their KEGG reaction, so a group may be only a fragment of its pathway. Arrows are two-way because the pipeline did not curate directions.

reaction | equation | compartment | EC | gene rule | PMID
Acetyl-CoA:acetyl-CoA C-acetyltransferase | CoA + acetoacetyl-CoA(4-) ⇌ 2 acetyl-CoA(4-) | intracellular | 2.3.1.16, 2.3.1.9 | MTBMA_RS05800 | -
4-Carboxymuconolactone carboxy-lyase | H(+) + 2-(carboxylatomethyl)-5-oxo-2,5-dihydro-2-furoate(2-) ⇌ CO(2) + 5-oxo-4,5-dihydro-2-furylacetate | intracellular | 4.1.1.44 | MTBMA_RS03360 | -
R03966 | (3E)-2-oxohex-3-enedioate ⇌ (3E)-2-oxohex-3-enedioate | intracellular | 5.3.2.-, 5.3.2.6 | dmpI | -

Subsystem: Benzoate degradation